Reactions with no subsystem in an organism or community that the file does not name (part 48 of 113)
Subsystem of modelKMX_hLF (edkerk/pcSecYeastSpecies), a genome-scale metabolic model of an organism or community that the file does not name. It holds 17128 reactions and 738 genes.

- 278 ATP + 278 H2O + KLMA 30127 subunit => 278 H+ + 278 ADP + 278 phosphate + 19 L-glycine + 16 L-serine + 12 L-glutamate + 6 L-glutamine + 17 L-aspartate + 13 L-alanine + 9 L-asparagine + 10 L-arginine + 17 L-threonine + 3 L-cysteine + 2 L-tryptophan + 8 L-methionine + 15 L-leucine + 16 L-valine + 16 L-isoleucine + 18 L-lysine + 2 L-proline + L-histidine + 10 L-phenylalanine + 5 L-tyrosine in the cytoplasm. r_KLMA_30127_subunit_degradation, no gene assigned.
- 22 ATP + 22 H2O + KLMA 30141 sp => 22 H+ + 22 ADP + 22 phosphate + L-glycine + L-glutamine + 2 L-alanine + L-asparagine + L-cysteine + L-methionine + 6 L-leucine + L-valine + L-histidine + 2 L-phenylalanine in the cytoplasm. r_KLMA_30141_SP_degradation, no gene assigned.
- 27 ATP + 27 H2O + KLMA 30502 sp => 27 H+ + 27 ADP + 27 phosphate + 3 L-glycine + L-serine + L-glutamate + L-aspartate + L-alanine + L-asparagine + 2 L-threonine + L-methionine + 3 L-isoleucine + 2 L-lysine + L-proline + L-phenylalanine + 3 L-tyrosine in the cytoplasm. r_KLMA_30502_SP_degradation, no gene assigned.
- 27 ATP + 27 H2O + KLMA 30512 sp => 27 H+ + 27 ADP + 27 phosphate + 3 L-glycine + 2 L-serine + L-glutamate + 2 L-aspartate + 2 L-alanine + L-arginine + 2 L-threonine + L-methionine + 3 L-leucine + L-lysine + L-proline + 2 L-tyrosine in the cytoplasm. r_KLMA_30512_SP_degradation, no gene assigned.
- 27 ATP + 27 H2O + KLMA 40137 sp => 27 H+ + 27 ADP + 27 phosphate + L-glycine + L-serine + L-glutamate + L-glutamine + L-alanine + 2 L-arginine + L-methionine + 4 L-leucine + L-valine + 5 L-isoleucine + 2 L-lysine + L-proline in the cytoplasm. r_KLMA_40137_SP_degradation, no gene assigned.
- 29 ATP + 29 H2O + KLMA 40481 sp => 29 H+ + 29 ADP + 29 phosphate + 2 L-glycine + L-asparagine + 4 L-threonine + 3 L-cysteine + L-tryptophan + L-methionine + 4 L-leucine + L-valine + 2 L-isoleucine + 4 L-phenylalanine in the cytoplasm. r_KLMA_40481_SP_degradation, no gene assigned.
- 27 ATP + 27 H2O + KLMA 40599 sp => 27 H+ + 27 ADP + 27 phosphate + 4 L-glycine + 2 L-serine + L-glutamate + 2 L-glutamine + 3 L-aspartate + L-alanine + L-arginine + L-threonine + L-cysteine + L-methionine + L-valine + 2 L-lysine + L-proline in the cytoplasm. r_KLMA_40599_SP_degradation, no gene assigned.
- 28 ATP + 28 H2O + KLMA 40604 sp => 28 H+ + 28 ADP + 28 phosphate + 2 L-glycine + 2 L-serine + L-glutamine + 2 L-alanine + L-arginine + L-cysteine + 2 L-methionine + 6 L-leucine + L-isoleucine + L-lysine + 3 L-phenylalanine in the cytoplasm. r_KLMA_40604_SP_degradation, no gene assigned.
- 26 ATP + 26 H2O + KLMA 50145 sp => 26 H+ + 26 ADP + 26 phosphate + L-serine + 2 L-aspartate + L-alanine + L-arginine + 2 L-tryptophan + L-methionine + 5 L-leucine + 3 L-valine + L-isoleucine + L-proline + L-phenylalanine + L-tyrosine in the cytoplasm. r_KLMA_50145_SP_degradation, no gene assigned.
- 27 ATP + 27 H2O + KLMA 50394 sp => 27 H+ + 27 ADP + 27 phosphate + 3 L-glycine + 3 L-serine + 3 L-glutamine + 2 L-aspartate + L-alanine + L-asparagine + 2 L-arginine + 2 L-threonine + L-methionine + L-leucine + L-phenylalanine + L-tyrosine in the cytoplasm. r_KLMA_50394_SP_degradation, no gene assigned.
- 26 ATP + 26 H2O + KLMA 50417 sp => 26 H+ + 26 ADP + 26 phosphate + L-serine + L-glutamine + 3 L-alanine + L-threonine + 2 L-cysteine + L-methionine + 3 L-leucine + L-valine + 2 L-isoleucine + L-proline + 4 L-phenylalanine in the cytoplasm. r_KLMA_50417_SP_degradation, no gene assigned.
- 205 ATP + 205 H2O + KLMA 50462 subunit => 205 H+ + 205 ADP + 205 phosphate + 9 L-glycine + 10 L-serine + 8 L-glutamate + 4 L-glutamine + 9 L-aspartate + 4 L-alanine + 11 L-asparagine + 5 L-arginine + 13 L-threonine + L-tryptophan + 6 L-methionine + 13 L-leucine + 12 L-valine + 9 L-isoleucine + 10 L-lysine + 8 L-proline + 3 L-histidine + 12 L-phenylalanine + 12 L-tyrosine in the cytoplasm. r_KLMA_50462_subunit_degradation, no gene assigned.
- 27 ATP + 27 H2O + KLMA 50522 sp => 27 H+ + 27 ADP + 27 phosphate + L-glycine + 2 L-serine + 2 L-glutamate + 2 L-glutamine + L-aspartate + L-asparagine + L-threonine + L-methionine + 4 L-leucine + L-valine + L-lysine + L-histidine + 2 L-phenylalanine + L-tyrosine in the cytoplasm. r_KLMA_50522_SP_degradation, no gene assigned.
- 27 ATP + 27 H2O + KLMA 60108 sp => 27 H+ + 27 ADP + 27 phosphate + L-glycine + 2 L-serine + L-glutamine + L-aspartate + L-alanine + L-asparagine + 2 L-arginine + L-threonine + 2 L-methionine + 2 L-leucine + 2 L-valine + 2 L-isoleucine + L-lysine + L-proline + L-tyrosine in the cytoplasm. r_KLMA_60108_SP_degradation, no gene assigned.
- 27 ATP + 27 H2O + KLMA 60158 sp => 27 H+ + 27 ADP + 27 phosphate + 4 L-serine + L-glutamate + L-alanine + L-asparagine + 2 L-arginine + L-threonine + L-methionine + 7 L-leucine + L-valine + L-phenylalanine + L-tyrosine in the cytoplasm. r_KLMA_60158_SP_degradation, no gene assigned.
- 26 ATP + 26 H2O + KLMA 60191 sp => 26 H+ + 26 ADP + 26 phosphate + L-glycine + L-serine + L-glutamine + 3 L-alanine + L-arginine + 2 L-cysteine + L-methionine + 4 L-leucine + L-valine + 2 L-isoleucine + 3 L-phenylalanine in the cytoplasm. r_KLMA_60191_SP_degradation, no gene assigned.
- 27 ATP + 27 H2O + KLMA 60272 sp => 27 H+ + 27 ADP + 27 phosphate + L-glycine + 4 L-serine + L-glutamine + L-asparagine + L-arginine + 2 L-threonine + L-tryptophan + L-methionine + 2 L-leucine + 2 L-isoleucine + L-lysine + L-histidine + 2 L-phenylalanine + L-tyrosine in the cytoplasm. r_KLMA_60272_SP_degradation, no gene assigned.
- 27 ATP + 27 H2O + KLMA 60296 sp => 27 H+ + 27 ADP + 27 phosphate + L-glycine + 3 L-serine + L-glutamate + L-aspartate + 2 L-alanine + L-asparagine + 2 L-arginine + L-threonine + L-methionine + L-leucine + 2 L-valine + 2 L-isoleucine + L-lysine + L-proline + L-tyrosine in the cytoplasm. r_KLMA_60296_SP_degradation, no gene assigned.
- 27 ATP + 27 H2O + KLMA 70031 sp => 27 H+ + 27 ADP + 27 phosphate + L-glycine + L-serine + L-glutamine + L-aspartate + 2 L-alanine + 3 L-asparagine + L-arginine + L-methionine + 4 L-leucine + L-valine + 3 L-lysine + L-histidine + L-tyrosine in the cytoplasm. r_KLMA_70031_SP_degradation, no gene assigned.
- 27 ATP + 27 H2O + KLMA 70049 sp => 27 H+ + 27 ADP + 27 phosphate + 4 L-serine + 2 L-glutamine + 2 L-alanine + L-arginine + 2 L-threonine + L-cysteine + L-methionine + 3 L-leucine + L-valine + L-histidine + 3 L-phenylalanine in the cytoplasm. r_KLMA_70049_SP_degradation, no gene assigned.
- 265 ATP + 265 H2O + KLMA 70054 subunit => 265 H+ + 265 ADP + 265 phosphate + 15 L-glycine + 16 L-serine + 13 L-glutamate + 8 L-glutamine + 17 L-aspartate + 9 L-alanine + 11 L-asparagine + 6 L-arginine + 18 L-threonine + 3 L-cysteine + 2 L-tryptophan + 3 L-methionine + 18 L-leucine + 15 L-valine + 15 L-isoleucine + 18 L-lysine + L-proline + L-histidine + 9 L-phenylalanine + 7 L-tyrosine in the cytoplasm. r_KLMA_70054_subunit_degradation, no gene assigned.
- 27 ATP + 27 H2O + KLMA 70091 sp => 27 H+ + 27 ADP + 27 phosphate + L-glycine + 2 L-serine + L-aspartate + 2 L-alanine + L-asparagine + L-arginine + L-methionine + 4 L-leucine + 6 L-isoleucine + L-histidine + L-phenylalanine in the cytoplasm. r_KLMA_70091_SP_degradation, no gene assigned.
- 27 ATP + 27 H2O + KLMA 70117 sp => 27 H+ + 27 ADP + 27 phosphate + L-glycine + 3 L-serine + L-glutamine + 2 L-arginine + 2 L-methionine + 3 L-leucine + 4 L-valine + L-isoleucine + 2 L-lysine + L-histidine + L-phenylalanine in the cytoplasm. r_KLMA_70117_SP_degradation, no gene assigned.
- 27 ATP + 27 H2O + KLMA 70241 sp => 27 H+ + 27 ADP + 27 phosphate + 2 L-glycine + 2 L-aspartate + L-alanine + 2 L-asparagine + L-threonine + L-methionine + 2 L-leucine + 2 L-valine + L-isoleucine + 4 L-lysine + 2 L-proline + L-phenylalanine in the cytoplasm. r_KLMA_70241_SP_degradation, no gene assigned.
- 27 ATP + 27 H2O + KLMA 70367 sp => 27 H+ + 27 ADP + 27 phosphate + 3 L-serine + L-glutamine + L-alanine + L-arginine + L-threonine + L-methionine + 4 L-leucine + 6 L-valine + 3 L-phenylalanine in the cytoplasm. r_KLMA_70367_SP_degradation, no gene assigned.
- 27 ATP + 27 H2O + KLMA 70378 sp => 27 H+ + 27 ADP + 27 phosphate + 2 L-serine + 2 L-alanine + 3 L-arginine + 2 L-methionine + 3 L-leucine + 3 L-valine + L-isoleucine + L-lysine + L-proline + 2 L-phenylalanine + L-tyrosine in the cytoplasm. r_KLMA_70378_SP_degradation, no gene assigned.
- 27 ATP + 27 H2O + KLMA 80067 sp => 27 H+ + 27 ADP + 27 phosphate + L-glycine + L-serine + L-glutamate + 2 L-glutamine + 3 L-aspartate + L-alanine + L-arginine + L-methionine + 3 L-leucine + 2 L-valine + L-isoleucine + L-proline + L-histidine + 2 L-phenylalanine in the cytoplasm. r_KLMA_80067_SP_degradation, no gene assigned.
- 27 ATP + 27 H2O + KLMA 80362 sp => 27 H+ + 27 ADP + 27 phosphate + L-serine + L-glutamate + L-glutamine + 2 L-alanine + 4 L-asparagine + L-arginine + L-threonine + L-methionine + L-leucine + L-valine + 2 L-isoleucine + 3 L-lysine + L-proline + L-tyrosine in the cytoplasm. r_KLMA_80362_SP_degradation, no gene assigned.
- KLMA 10022 peptide => KLMA 10022 folding in the nucleus. KLMA_10022 folding into n, no gene assigned.
- KLMA 20459 folding [cytoplasm] + KLMA 80367 folding [cytoplasm] + KLMA 60146 folding [cytoplasm] + KLMA 40422 folding [nucleus] + KLMA 40274 folding [cytoplasm] + KLMA 40503 folding [nucleus] + KLMA 20508 folding [nucleus] + KLMA 30479 folding [nucleus] + KLMA 40579 folding [nucleus] + KLMA 50356 folding [nucleus] + KLMA 10349 folding [nucleus] + KLMA 80126 folding [nucleus] + KLMA 80030 folding [nucleus] + KLMA 50424 folding [nucleus] + KLMA 40522 folding [nucleus] + KLMA 60122 folding [nucleus] + KLMA 50085 folding [nucleus] + KLMA 20147 folding [nucleus] + KLMA 20662 folding [nucleus] + KLMA 20126 folding [nucleus] + KLMA 20159 folding [nucleus] + KLMA 40228 folding [nucleus] + KLMA 10719 folding [cytoplasm] + KLMA 60153 folding [nucleus] + KLMA 10595 folding [cytoplasm] + KLMA 30549 folding [nucleus] + KLMA 50466 folding [cytoplasm] + KLMA 50616 folding [cytoplasm] + KLMA 70449 folding [nucleus] + KLMA 10031 folding [nucleus] + KLMA 30222 folding [nucleus] + KLMA 10721 folding [nucleus] + KLMA 30507 folding [nucleus] + KLMA 50208 folding [nucleus] + KLMA 50186 folding [nucleus] + KLMA 30219 folding [cytoplasm] + KLMA 10334 folding [nucleus] + KLMA 70238 folding [nucleus] + KLMA 70197 folding [nucleus] + KLMA 20128 folding [nucleus] + KLMA 30083 folding [nucleus] + KLMA 70290 folding [nucleus] + KLMA 10063 folding [nucleus] + KLMA 50291 folding [nucleus] + KLMA 10302 folding [nucleus] + KLMA 30548 folding [nucleus] + KLMA 30656 folding [nucleus] + KLMA 70284 folding [nucleus] + KLMA 60172 folding [nucleus] + KLMA 40328 folding [nucleus] + KLMA 60197 folding [nucleus] + KLMA 10418 folding [nucleus] + KLMA 40243 folding [nucleus] + KLMA 30307 folding [nucleus] + KLMA 10503 folding [cytoplasm] + KLMA 20482 folding [cytoplasm] + KLMA 80081 folding [cytoplasm] + KLMA 20437 folding [nucleus] + KLMA 40500 folding [nucleus] + KLMA 20760 folding [cytoplasm] + KLMA 20302 folding [nucleus] + KLMA 50072 folding [cytoplasm] + KLMA 70070 folding [cytoplasm] + KLMA 10262 folding [nucleus] + KLMA 20373 folding [nucleus] + KLMA 70380 folding [nucleus] + KLMA 80194 folding [nucleus] + KLMA 30493 folding [cytoplasm] + KLMA 80272 folding [nucleus] + KLMA 40619 folding [nucleus] + KLMA 80023 folding [nucleus] + KLMA 50378 folding [nucleus] + KLMA 30382 folding [nucleus] + KLMA 70414 folding [nucleus] + KLMA 20233 folding [nucleus] + KLMA 70417 folding [nucleus] + KLMA 20630 folding [nucleus] + KLMA 50445 folding [nucleus] + KLMA 20738 folding [nucleus] + KLMA 20320 folding [nucleus] + KLMA 50311 folding [nucleus] + KLMA 20192 folding [nucleus] + KLMA 60396 folding [nucleus] + KLMA 80170 folding [nucleus] + KLMA 40431 folding [nucleus] + KLMA 50385 folding [nucleus] + KLMA 60232 folding [nucleus] + KLMA 70235 folding [nucleus] + KLMA 20359 folding [nucleus] + KLMA 10199 folding [cytoplasm] + KLMA 40012 folding [nucleus] + KLMA 10791 folding [nucleus] + KLMA 70282 folding [nucleus] + KLMA 20683 folding [nucleus] + KLMA 50045 folding [nucleus] + KLMA 40432 folding [cytoplasm] + KLMA 40546 folding [nucleus] + KLMA 10275 folding [cytoplasm] + KLMA 20810 folding [cytoplasm] + KLMA 50057 folding [nucleus] + KLMA 40530 folding [cytoplasm] + KLMA 30060 folding [cytoplasm] + KLMA 50430 folding [nucleus] + KLMA 20682 folding [nucleus] + KLMA 30457 folding [cytoplasm] + KLMA 40168 folding [nucleus] + KLMA 30393 folding [nucleus] + KLMA 70362 folding [nucleus] + KLMA 50119 folding [nucleus] + KLMA 40369 folding [nucleus] + KLMA 70419 folding [cytoplasm] + KLMA 20409 folding [cytoplasm] + KLMA 70445 folding [nucleus] + KLMA 70415 folding [nucleus] + KLMA 10022 folding [nucleus] + KLMA 50618 folding [cytoplasm] + KLMA 20739 folding [nucleus] + KLMA 30190 folding [nucleus] + KLMA 40375 folding [nucleus] + KLMA 60062 folding [nucleus] + KLMA 20693 folding [nucleus] + KLMA 10484 folding [nucleus] + KLMA 70047 folding [nucleus] + KLMA 40444 folding [cytoplasm] + KLMA 10526 folding [cytoplasm] + KLMA 40011 folding [nucleus] + KLMA 80399 folding [nucleus] + KLMA 40302 folding [nucleus] + KLMA 20411 folding [nucleus] + KLMA 10085 folding [nucleus] + KLMA 40072 folding [nucleus] + KLMA 10388 folding [nucleus] + KLMA 30229 folding [nucleus] + KLMA 50487 folding [nucleus] + KLMA 60179 folding [nucleus] + KLMA 10209 folding [nucleus] + KLMA 40430 folding [nucleus] + KLMA 20139 folding [nucleus] + KLMA 20398 folding [nucleus] + KLMA 30511 folding [nucleus] + KLMA 60235 folding [cytoplasm] + KLMA 60277 folding [nucleus] + KLMA 10694 folding [cytoplasm] + KLMA 50146 folding [cytoplasm] + KLMA 30262 folding [cytoplasm] + KLMA 20525 folding [cytoplasm] + KLMA 40251 folding [nucleus] + KLMA 20051 folding [nucleus] + KLMA 20478 folding [nucleus] + KLMA 10405 folding [nucleus] + KLMA 70039 folding [nucleus] + KLMA 60136 folding [nucleus] + KLMA 40555 folding [nucleus] + KLMA 20173 folding [nucleus] + KLMA 60025 folding [cytoplasm] + KLMA 40465 folding [cytoplasm] => Mach_Ribosome_Assembly_Factors_complex[c] [cytoplasm]. Mach_Ribosome_Assembly_Factors_complex_formation, no gene assigned.
- KLMA 10022 folding => KLMA 10022 misfolding in the nucleus. KLMA_10022 Misfolding, no gene assigned.
- KLMA 10022 misfolding => KLMA 10022 subunit in the nucleus. KLMA_10022 Misfolding, no gene assigned.
- KLMA 10031 peptide => KLMA 10031 folding in the nucleus. KLMA_10031 folding into n, no gene assigned.
- KLMA 10031 folding => KLMA 10031 misfolding in the nucleus. KLMA_10031 Misfolding, no gene assigned.
- KLMA 10031 misfolding => KLMA 10031 subunit in the nucleus. KLMA_10031 Misfolding, no gene assigned.
- KLMA_10063_M9_misf => KLMA_10063_M9_misf_G1 in the endoplasmic reticulum. KLMA 10063 M9 ERAD2B, no gene assigned.
- KLMA_10063_M9_misf_G3 => KLMA_10063_M9_misf_G4 in the endoplasmic reticulum. KLMA 10063 M9 GPImisfoldII, no gene assigned.
- KLMA_10063_M9_misf_G4 => KLMA_10063_M9_misf_G5 in the endoplasmic reticulum. KLMA_10063_M9_Survaliancecplx formation of misfoled protein_Yos9p_Hrd3p_Hrd1p_Usa1p_Der1p, no gene assigned.
- KLMA 10063 misfolding => KLMA 10063 subunit in the cytoplasm. KLMA_10063_degradation_misfolding_c, no gene assigned.
- 395 ATP + 395 H2O + KLMA 10063 subunit => 395 H+ + 395 ADP + 395 phosphate + 6 L-glycine + 22 L-serine + 28 L-glutamate + 18 L-glutamine + 13 L-aspartate + 8 L-alanine + 16 L-asparagine + 15 L-arginine + 10 L-threonine + 4 L-cysteine + 2 L-tryptophan + 11 L-methionine + 32 L-leucine + 24 L-valine + 10 L-isoleucine + 35 L-lysine + 14 L-proline + 11 L-histidine + 18 L-phenylalanine + 8 L-tyrosine in the cytoplasm. r_KLMA_10063_subunit_degradation, no gene assigned.
- KLMA_10063_M9_misf => KLMA_10063_M9_misf2 in the endoplasmic reticulum. KLMA 10063 M9 cycle accumulation, no gene assigned.
- 2 GDP-alpha-D-mannose[Golgi] + KLMA 10063 M8[Golgi] => 2 GDP[Golgi] + KLMA 10063 M8 GNG G1[Golgi] in the Golgi. KLMA 10063 M8 GLNG Golgi N linked glycosylation I sec Och1p complex, no gene assigned.
- 2 GDP-alpha-D-mannose[Golgi] + KLMA 10063 M8 GNG G1[Golgi] => 2 GDP[Golgi] + KLMA 10063 M8 GNG G2[Golgi] in the Golgi. KLMA 10063 M8 GLNG Golgi N linked glycosylation II sec MPOLI complex, no gene assigned.
- 15.6 GDP-alpha-D-mannose[Golgi] + KLMA 10063 M8 GNG G2[Golgi] => 15.6 GDP[Golgi] + KLMA 10063 M8 GNG G3[Golgi] in the Golgi. KLMA 10063 M8 GLNG Golgi N linked glycosylation III sec MPoLII complex, no gene assigned.
- 2 GDP-alpha-D-mannose[Golgi] + KLMA 10063 M8 GNG G3[Golgi] => 2 GDP[Golgi] + KLMA 10063 M8 GNG G4[Golgi] in the Golgi. KLMA 10063 M8 GLNG Golgi N linked glycosylation II sec Mnn1p Mnn2p Mnn5p complex, no gene assigned.
- KLMA 10063 M8 GNG G4[Golgi] => KLMA 10063 M8 GNG G4 mature[Golgi] in the Golgi. KLMA_10063_M8_GNG_G4 Mature, no gene assigned.
- KLMA 10085 peptide => KLMA 10085 folding in the nucleus. KLMA_10085 folding into n, no gene assigned.
- KLMA 10085 folding => KLMA 10085 misfolding in the nucleus. KLMA_10085 Misfolding, no gene assigned.
- KLMA 10085 misfolding => KLMA 10085 subunit in the nucleus. KLMA_10085 Misfolding, no gene assigned.
- KLMA 10209 peptide => KLMA 10209 folding in the nucleus. KLMA_10209 folding into n, no gene assigned.
- KLMA 10209 folding => KLMA 10209 misfolding in the nucleus. KLMA_10209 Misfolding, no gene assigned.
- KLMA 10209 misfolding => KLMA 10209 subunit in the nucleus. KLMA_10209 Misfolding, no gene assigned.
- KLMA 10262 peptide => KLMA 10262 folding in the nucleus. KLMA_10262 folding into n, no gene assigned.
- KLMA 10262 folding => KLMA 10262 misfolding in the nucleus. KLMA_10262 Misfolding, no gene assigned.
- KLMA 10262 misfolding => KLMA 10262 subunit in the nucleus. KLMA_10262 Misfolding, no gene assigned.
- KLMA 10302 peptide => KLMA 10302 folding in the nucleus. KLMA_10302 folding into n, no gene assigned.
- KLMA 10302 folding => KLMA 10302 misfolding in the nucleus. KLMA_10302 Misfolding, no gene assigned.
- KLMA 10302 misfolding => KLMA 10302 subunit in the nucleus. KLMA_10302 Misfolding, no gene assigned.
- KLMA 10334 peptide => KLMA 10334 folding in the nucleus. KLMA_10334 folding into n, no gene assigned.
- KLMA 10334 folding => KLMA 10334 misfolding in the nucleus. KLMA_10334 Misfolding, no gene assigned.
- KLMA 10334 misfolding => KLMA 10334 subunit in the nucleus. KLMA_10334 Misfolding, no gene assigned.
- KLMA 10349 peptide => KLMA 10349 folding in the nucleus. KLMA_10349 folding into n, no gene assigned.
- KLMA 10349 folding => KLMA 10349 misfolding in the nucleus. KLMA_10349 Misfolding, no gene assigned.
- KLMA 10349 misfolding => KLMA 10349 subunit in the nucleus. KLMA_10349 Misfolding, no gene assigned.
- KLMA 10388 peptide => KLMA 10388 folding in the nucleus. KLMA_10388 folding into n, no gene assigned.
- KLMA 10388 folding => KLMA 10388 misfolding in the nucleus. KLMA_10388 Misfolding, no gene assigned.
- KLMA 10388 misfolding => KLMA 10388 subunit in the nucleus. KLMA_10388 Misfolding, no gene assigned.
- KLMA 10405 peptide => KLMA 10405 folding in the nucleus. KLMA_10405 folding into n, no gene assigned.
- KLMA 10405 folding => KLMA 10405 misfolding in the nucleus. KLMA_10405 Misfolding, no gene assigned.
- KLMA 10405 misfolding => KLMA 10405 subunit in the nucleus. KLMA_10405 Misfolding, no gene assigned.
- KLMA 10418 peptide => KLMA 10418 folding in the nucleus. KLMA_10418 folding into n, no gene assigned.
- KLMA 10418 folding => KLMA 10418 misfolding in the nucleus. KLMA_10418 Misfolding, no gene assigned.
- KLMA 10418 misfolding => KLMA 10418 subunit in the nucleus. KLMA_10418 Misfolding, no gene assigned.
- KLMA 10484 peptide => KLMA 10484 folding in the nucleus. KLMA_10484 folding into n, no gene assigned.
- KLMA 10484 folding => KLMA 10484 misfolding in the nucleus. KLMA_10484 Misfolding, no gene assigned.
- KLMA 10484 misfolding => KLMA 10484 subunit in the nucleus. KLMA_10484 Misfolding, no gene assigned.
- KLMA_10595_misf => KLMA_10595_misf_G1 in the endoplasmic reticulum. KLMA_10595_ERAD2B, no gene assigned.
- KLMA_10595_misf_G1 => KLMA_10595_misf_G2 in the endoplasmic reticulum. KLMA_10595_ER no real function3, no gene assigned.
- KLMA_10595_misf_G2 => KLMA_10595_misf_G3 in the endoplasmic reticulum. KLMA_10595_ER no real function4, no gene assigned.
- KLMA_10595_misf_G3 => KLMA_10595_misf_G4 in the endoplasmic reticulum. KLMA 10595 GPImisfoldII, no gene assigned.
- KLMA_10595_misf_G4 => KLMA_10595_misf_G5 in the endoplasmic reticulum. KLMA_10595_Survaliancecplx formation of misfoled protein_Yos9p_Hrd3p_Hrd1p_Usa1p_Der1p, no gene assigned.
- KLMA 10595 misf G6 => KLMA 10595 misfolding in the cytoplasm. KLMA 10595 ERAD sec Dsk2p Rad23p Uba1p complex, no gene assigned.
- KLMA 10595 misfolding => KLMA 10595 subunit in the cytoplasm. KLMA_10595_degradation_misfolding_c, no gene assigned.
- 318 ATP + 318 H2O + KLMA 10595 subunit => 318 H+ + 318 ADP + 318 phosphate + 19 L-glycine + 17 L-serine + 17 L-glutamate + 14 L-glutamine + 13 L-aspartate + 19 L-alanine + 13 L-asparagine + 13 L-arginine + 20 L-threonine + 5 L-cysteine + 4 L-methionine + 27 L-leucine + 27 L-valine + 12 L-isoleucine + 2 L-lysine + 8 L-proline + 4 L-histidine + 6 L-phenylalanine + 6 L-tyrosine in the cytoplasm. r_KLMA_10595_subunit_degradation, no gene assigned.
- KLMA_10595_misf => KLMA_10595_misf2 in the endoplasmic reticulum. KLMA_10595_cycle_accumulation, no gene assigned.
- KLMA_10595[Golgi] => KLMA 10595 mature[Golgi] in the Golgi. KLMA_10595 Mature, no gene assigned.
- KLMA 10721 peptide => KLMA 10721 folding in the nucleus. KLMA_10721 folding into n, no gene assigned.
- KLMA 10721 folding => KLMA 10721 misfolding in the nucleus. KLMA_10721 Misfolding, no gene assigned.
- KLMA 10721 misfolding => KLMA 10721 subunit in the nucleus. KLMA_10721 Misfolding, no gene assigned.
- KLMA 10791 peptide => KLMA 10791 folding in the nucleus. KLMA_10791 folding into n, no gene assigned.
- KLMA 10791 folding => KLMA 10791 misfolding in the nucleus. KLMA_10791 Misfolding, no gene assigned.
- KLMA 10791 misfolding => KLMA 10791 subunit in the nucleus. KLMA_10791 Misfolding, no gene assigned.
- KLMA 20051 peptide => KLMA 20051 folding in the nucleus. KLMA_20051 folding into n, no gene assigned.
- KLMA 20051 folding => KLMA 20051 misfolding in the nucleus. KLMA_20051 Misfolding, no gene assigned.
- KLMA 20051 misfolding => KLMA 20051 subunit in the nucleus. KLMA_20051 Misfolding, no gene assigned.
- KLMA 20126 peptide => KLMA 20126 folding in the nucleus. KLMA_20126 folding into n, no gene assigned.
- KLMA 20126 folding => KLMA 20126 misfolding in the nucleus. KLMA_20126 Misfolding, no gene assigned.
- KLMA 20126 misfolding => KLMA 20126 subunit in the nucleus. KLMA_20126 Misfolding, no gene assigned.
- KLMA 20128 peptide => KLMA 20128 folding in the nucleus. KLMA_20128 folding into n, no gene assigned.
- KLMA 20128 folding => KLMA 20128 misfolding in the nucleus. KLMA_20128 Misfolding, no gene assigned.
- KLMA 20128 misfolding => KLMA 20128 subunit in the nucleus. KLMA_20128 Misfolding, no gene assigned.
- KLMA 20139 peptide => KLMA 20139 folding in the nucleus. KLMA_20139 folding into n, no gene assigned.
- KLMA 20139 folding => KLMA 20139 misfolding in the nucleus. KLMA_20139 Misfolding, no gene assigned.
- KLMA 20139 misfolding => KLMA 20139 subunit in the nucleus. KLMA_20139 Misfolding, no gene assigned.
- KLMA 20147 peptide => KLMA 20147 folding in the nucleus. KLMA_20147 folding into n, no gene assigned.
- KLMA 20147 folding => KLMA 20147 misfolding in the nucleus. KLMA_20147 Misfolding, no gene assigned.
- KLMA 20147 misfolding => KLMA 20147 subunit in the nucleus. KLMA_20147 Misfolding, no gene assigned.
- KLMA 20159 peptide => KLMA 20159 folding in the nucleus. KLMA_20159 folding into n, no gene assigned.
- KLMA 20159 folding => KLMA 20159 misfolding in the nucleus. KLMA_20159 Misfolding, no gene assigned.
- KLMA 20159 misfolding => KLMA 20159 subunit in the nucleus. KLMA_20159 Misfolding, no gene assigned.
- KLMA 20173 peptide => KLMA 20173 folding in the nucleus. KLMA_20173 folding into n, no gene assigned.
- KLMA 20173 folding => KLMA 20173 misfolding in the nucleus. KLMA_20173 Misfolding, no gene assigned.
- KLMA 20173 misfolding => KLMA 20173 subunit in the nucleus. KLMA_20173 Misfolding, no gene assigned.
- KLMA 20192 peptide => KLMA 20192 folding in the nucleus. KLMA_20192 folding into n, no gene assigned.
- KLMA 20192 folding => KLMA 20192 misfolding in the nucleus. KLMA_20192 Misfolding, no gene assigned.
- KLMA 20192 misfolding => KLMA 20192 subunit in the nucleus. KLMA_20192 Misfolding, no gene assigned.
- KLMA 20233 peptide => KLMA 20233 folding in the nucleus. KLMA_20233 folding into n, no gene assigned.
- KLMA 20233 folding => KLMA 20233 misfolding in the nucleus. KLMA_20233 Misfolding, no gene assigned.
- KLMA 20233 misfolding => KLMA 20233 subunit in the nucleus. KLMA_20233 Misfolding, no gene assigned.
- KLMA 20302 peptide => KLMA 20302 folding in the nucleus. KLMA_20302 folding into n, no gene assigned.
- KLMA 20302 folding => KLMA 20302 misfolding in the nucleus. KLMA_20302 Misfolding, no gene assigned.
- KLMA 20302 misfolding => KLMA 20302 subunit in the nucleus. KLMA_20302 Misfolding, no gene assigned.
- KLMA 20320 peptide => KLMA 20320 folding in the nucleus. KLMA_20320 folding into n, no gene assigned.
- KLMA 20320 folding => KLMA 20320 misfolding in the nucleus. KLMA_20320 Misfolding, no gene assigned.
- KLMA 20320 misfolding => KLMA 20320 subunit in the nucleus. KLMA_20320 Misfolding, no gene assigned.
- KLMA 20359 peptide => KLMA 20359 folding in the nucleus. KLMA_20359 folding into n, no gene assigned.
- KLMA 20359 folding => KLMA 20359 misfolding in the nucleus. KLMA_20359 Misfolding, no gene assigned.
- KLMA 20359 misfolding => KLMA 20359 subunit in the nucleus. KLMA_20359 Misfolding, no gene assigned.
- KLMA 20373 peptide => KLMA 20373 folding in the nucleus. KLMA_20373 folding into n, no gene assigned.
- KLMA 20373 folding => KLMA 20373 misfolding in the nucleus. KLMA_20373 Misfolding, no gene assigned.
- KLMA 20373 misfolding => KLMA 20373 subunit in the nucleus. KLMA_20373 Misfolding, no gene assigned.
- KLMA 20398 peptide => KLMA 20398 folding in the nucleus. KLMA_20398 folding into n, no gene assigned.
- KLMA 20398 folding => KLMA 20398 misfolding in the nucleus. KLMA_20398 Misfolding, no gene assigned.
- KLMA 20398 misfolding => KLMA 20398 subunit in the nucleus. KLMA_20398 Misfolding, no gene assigned.
- KLMA 20411 peptide => KLMA 20411 folding in the nucleus. KLMA_20411 folding into n, no gene assigned.
- KLMA 20411 folding => KLMA 20411 misfolding in the nucleus. KLMA_20411 Misfolding, no gene assigned.
- KLMA 20411 misfolding => KLMA 20411 subunit in the nucleus. KLMA_20411 Misfolding, no gene assigned.
- KLMA 20437 peptide => KLMA 20437 folding in the nucleus. KLMA_20437 folding into n, no gene assigned.
- KLMA 20437 folding => KLMA 20437 misfolding in the nucleus. KLMA_20437 Misfolding, no gene assigned.
- KLMA 20437 misfolding => KLMA 20437 subunit in the nucleus. KLMA_20437 Misfolding, no gene assigned.
- KLMA 20443 peptide => KLMA 20443 folding in the nucleus. KLMA_20443 folding into n, no gene assigned.
- KLMA 20443 folding => KLMA 20443 misfolding in the nucleus. KLMA_20443 Misfolding, no gene assigned.
- KLMA 20443 misfolding => KLMA 20443 subunit in the nucleus. KLMA_20443 Misfolding, no gene assigned.
- KLMA 20478 peptide => KLMA 20478 folding in the nucleus. KLMA_20478 folding into n, no gene assigned.
- KLMA 20478 folding => KLMA 20478 misfolding in the nucleus. KLMA_20478 Misfolding, no gene assigned.
- KLMA 20478 misfolding => KLMA 20478 subunit in the nucleus. KLMA_20478 Misfolding, no gene assigned.
- KLMA 20508 peptide => KLMA 20508 folding in the nucleus. KLMA_20508 folding into n, no gene assigned.
- KLMA 20508 folding => KLMA 20508 misfolding in the nucleus. KLMA_20508 Misfolding, no gene assigned.
- KLMA 20508 misfolding => KLMA 20508 subunit in the nucleus. KLMA_20508 Misfolding, no gene assigned.
- KLMA 20630 peptide => KLMA 20630 folding in the nucleus. KLMA_20630 folding into n, no gene assigned.
- KLMA 20630 folding => KLMA 20630 misfolding in the nucleus. KLMA_20630 Misfolding, no gene assigned.
- KLMA 20630 misfolding => KLMA 20630 subunit in the nucleus. KLMA_20630 Misfolding, no gene assigned.
- KLMA 20662 peptide => KLMA 20662 folding in the nucleus. KLMA_20662 folding into n, no gene assigned.
- KLMA 20662 folding => KLMA 20662 misfolding in the nucleus. KLMA_20662 Misfolding, no gene assigned.
- KLMA 20662 misfolding => KLMA 20662 subunit in the nucleus. KLMA_20662 Misfolding, no gene assigned.
- KLMA 20682 peptide => KLMA 20682 folding in the nucleus. KLMA_20682 folding into n, no gene assigned.
- KLMA 20682 folding => KLMA 20682 misfolding in the nucleus. KLMA_20682 Misfolding, no gene assigned.
- KLMA 20682 misfolding => KLMA 20682 subunit in the nucleus. KLMA_20682 Misfolding, no gene assigned.
- KLMA 20683 peptide => KLMA 20683 folding in the nucleus. KLMA_20683 folding into n, no gene assigned.
- KLMA 20683 folding => KLMA 20683 misfolding in the nucleus. KLMA_20683 Misfolding, no gene assigned.
- KLMA 20683 misfolding => KLMA 20683 subunit in the nucleus. KLMA_20683 Misfolding, no gene assigned.
- KLMA 20693 peptide => KLMA 20693 folding in the nucleus. KLMA_20693 folding into n, no gene assigned.
- KLMA 20693 folding => KLMA 20693 misfolding in the nucleus. KLMA_20693 Misfolding, no gene assigned.
- KLMA 20693 misfolding => KLMA 20693 subunit in the nucleus. KLMA_20693 Misfolding, no gene assigned.
- KLMA 20738 peptide => KLMA 20738 folding in the nucleus. KLMA_20738 folding into n, no gene assigned.
- KLMA 20738 folding => KLMA 20738 misfolding in the nucleus. KLMA_20738 Misfolding, no gene assigned.
- KLMA 20738 misfolding => KLMA 20738 subunit in the nucleus. KLMA_20738 Misfolding, no gene assigned.
- KLMA 20739 peptide => KLMA 20739 folding in the nucleus. KLMA_20739 folding into n, no gene assigned.
- KLMA 20739 folding => KLMA 20739 misfolding in the nucleus. KLMA_20739 Misfolding, no gene assigned.
- KLMA 20739 misfolding => KLMA 20739 subunit in the nucleus. KLMA_20739 Misfolding, no gene assigned.
- KLMA 30083 peptide => KLMA 30083 folding in the nucleus. KLMA_30083 folding into n, no gene assigned.
- KLMA 30083 folding => KLMA 30083 misfolding in the nucleus. KLMA_30083 Misfolding, no gene assigned.
- KLMA 30083 misfolding => KLMA 30083 subunit in the nucleus. KLMA_30083 Misfolding, no gene assigned.
- KLMA_30116_GPI_G6_M9_misf => KLMA_30116_GPI_G6_M9_misf_G1 in the endoplasmic reticulum. KLMA 30116 GPI G6 M9 ERAD2B, no gene assigned.
- KLMA_30116_GPI_G6_M9_misf_G4 => KLMA_30116_GPI_G6_M9_misf_G5 in the endoplasmic reticulum. KLMA_30116_GPI_G6_M9_Survaliancecplx formation of misfoled protein_Yos9p_Hrd3p_Hrd1p_Usa1p_Der1p, no gene assigned.
- KLMA 30116 misfolding => KLMA 30116 subunit in the cytoplasm. KLMA_30116_degradation_misfolding_c, no gene assigned.
- 257 ATP + 257 H2O + KLMA 30116 subunit => 257 H+ + 257 ADP + 257 phosphate + 15 L-glycine + 21 L-serine + 7 L-glutamate + 4 L-glutamine + 12 L-aspartate + 15 L-alanine + 10 L-asparagine + 10 L-arginine + 14 L-threonine + 3 L-cysteine + 6 L-tryptophan + 4 L-methionine + 18 L-leucine + 22 L-valine + 10 L-isoleucine + 9 L-lysine + 4 L-proline + 5 L-histidine + 7 L-phenylalanine + 3 L-tyrosine in the cytoplasm. r_KLMA_30116_subunit_degradation, no gene assigned.
- KLMA_30116_GPI_G6_M9_misf => KLMA_30116_GPI_G6_M9_misf2 in the endoplasmic reticulum. KLMA 30116 GPI G6 M9 cycle accumulation, no gene assigned.
- GDP-alpha-D-mannose[Golgi] + KLMA 30116 GPI G6 M8[Golgi] => GDP[Golgi] + KLMA 30116 GPI G6 M8 GNG G1[Golgi] in the Golgi. KLMA 30116 GPI G6 M8 GLNG Golgi N linked glycosylation I sec Och1p complex, no gene assigned.
- GDP-alpha-D-mannose[Golgi] + KLMA 30116 GPI G6 M8 GNG G1[Golgi] => GDP[Golgi] + KLMA 30116 GPI G6 M8 GNG G2[Golgi] in the Golgi. KLMA 30116 GPI G6 M8 GLNG Golgi N linked glycosylation II sec MPOLI complex, no gene assigned.
- 7.8 GDP-alpha-D-mannose[Golgi] + KLMA 30116 GPI G6 M8 GNG G2[Golgi] => 7.8 GDP[Golgi] + KLMA 30116 GPI G6 M8 GNG G3[Golgi] in the Golgi. KLMA 30116 GPI G6 M8 GLNG Golgi N linked glycosylation III sec MPoLII complex, no gene assigned.
- GDP-alpha-D-mannose[Golgi] + KLMA 30116 GPI G6 M8 GNG G3[Golgi] => GDP[Golgi] + KLMA 30116 GPI G6 M8 GNG G4[Golgi] in the Golgi. KLMA 30116 GPI G6 M8 GLNG Golgi N linked glycosylation II sec Mnn1p Mnn2p Mnn5p complex, no gene assigned.
- KLMA 30116 GPI G6 M8 GNG G4[Golgi] => KLMA 30116 GPI G6 M8 GNG G4 mature[Golgi] in the Golgi. KLMA_30116_GPI_G6_M8_GNG_G4 Mature, no gene assigned.
- KLMA 30128 peptide => KLMA 30128 folding in the nucleus. KLMA_30128 folding into n, no gene assigned.
- KLMA 30128 folding => KLMA 30128 misfolding in the nucleus. KLMA_30128 Misfolding, no gene assigned.
- KLMA 30128 misfolding => KLMA 30128 subunit in the nucleus. KLMA_30128 Misfolding, no gene assigned.
- KLMA 30190 peptide => KLMA 30190 folding in the nucleus. KLMA_30190 folding into n, no gene assigned.
- KLMA 30190 folding => KLMA 30190 misfolding in the nucleus. KLMA_30190 Misfolding, no gene assigned.
- KLMA 30190 misfolding => KLMA 30190 subunit in the nucleus. KLMA_30190 Misfolding, no gene assigned.
- KLMA 30222 peptide => KLMA 30222 folding in the nucleus. KLMA_30222 folding into n, no gene assigned.
- KLMA 30222 folding => KLMA 30222 misfolding in the nucleus. KLMA_30222 Misfolding, no gene assigned.
- KLMA 30222 misfolding => KLMA 30222 subunit in the nucleus. KLMA_30222 Misfolding, no gene assigned.
- KLMA 30229 peptide => KLMA 30229 folding in the nucleus. KLMA_30229 folding into n, no gene assigned.
- KLMA 30229 folding => KLMA 30229 misfolding in the nucleus. KLMA_30229 Misfolding, no gene assigned.
- KLMA 30229 misfolding => KLMA 30229 subunit in the nucleus. KLMA_30229 Misfolding, no gene assigned.
- KLMA 30307 peptide => KLMA 30307 folding in the nucleus. KLMA_30307 folding into n, no gene assigned.
- KLMA 30307 folding => KLMA 30307 misfolding in the nucleus. KLMA_30307 Misfolding, no gene assigned.
- KLMA 30307 misfolding => KLMA 30307 subunit in the nucleus. KLMA_30307 Misfolding, no gene assigned.
- KLMA 30382 peptide => KLMA 30382 folding in the nucleus. KLMA_30382 folding into n, no gene assigned.
- KLMA 30382 folding => KLMA 30382 misfolding in the nucleus. KLMA_30382 Misfolding, no gene assigned.
- KLMA 30382 misfolding => KLMA 30382 subunit in the nucleus. KLMA_30382 Misfolding, no gene assigned.
- KLMA 30393 peptide => KLMA 30393 folding in the nucleus. KLMA_30393 folding into n, no gene assigned.
- KLMA 30393 folding => KLMA 30393 misfolding in the nucleus. KLMA_30393 Misfolding, no gene assigned.
- KLMA 30393 misfolding => KLMA 30393 subunit in the nucleus. KLMA_30393 Misfolding, no gene assigned.
- KLMA 30479 peptide => KLMA 30479 folding in the nucleus. KLMA_30479 folding into n, no gene assigned.
- KLMA 30479 folding => KLMA 30479 misfolding in the nucleus. KLMA_30479 Misfolding, no gene assigned.
- KLMA 30479 misfolding => KLMA 30479 subunit in the nucleus. KLMA_30479 Misfolding, no gene assigned.
- KLMA 30507 peptide => KLMA 30507 folding in the nucleus. KLMA_30507 folding into n, no gene assigned.
- KLMA 30507 folding => KLMA 30507 misfolding in the nucleus. KLMA_30507 Misfolding, no gene assigned.
- KLMA 30507 misfolding => KLMA 30507 subunit in the nucleus. KLMA_30507 Misfolding, no gene assigned.
- KLMA 30511 peptide => KLMA 30511 folding in the nucleus. KLMA_30511 folding into n, no gene assigned.
- KLMA 30511 folding => KLMA 30511 misfolding in the nucleus. KLMA_30511 Misfolding, no gene assigned.
- KLMA 30511 misfolding => KLMA 30511 subunit in the nucleus. KLMA_30511 Misfolding, no gene assigned.
- KLMA 30548 peptide => KLMA 30548 folding in the nucleus. KLMA_30548 folding into n, no gene assigned.
- KLMA 30548 folding => KLMA 30548 misfolding in the nucleus. KLMA_30548 Misfolding, no gene assigned.
- KLMA 30548 misfolding => KLMA 30548 subunit in the nucleus. KLMA_30548 Misfolding, no gene assigned.
- KLMA 30549 peptide => KLMA 30549 folding in the nucleus. KLMA_30549 folding into n, no gene assigned.
- KLMA 30549 folding => KLMA 30549 misfolding in the nucleus. KLMA_30549 Misfolding, no gene assigned.
- KLMA 30549 misfolding => KLMA 30549 subunit in the nucleus. KLMA_30549 Misfolding, no gene assigned.
- KLMA 30656 peptide => KLMA 30656 folding in the nucleus. KLMA_30656 folding into n, no gene assigned.
- KLMA 30656 folding => KLMA 30656 misfolding in the nucleus. KLMA_30656 Misfolding, no gene assigned.
- KLMA 30656 misfolding => KLMA 30656 subunit in the nucleus. KLMA_30656 Misfolding, no gene assigned.
- KLMA 40011 peptide => KLMA 40011 folding in the nucleus. KLMA_40011 folding into n, no gene assigned.
- KLMA 40011 folding => KLMA 40011 misfolding in the nucleus. KLMA_40011 Misfolding, no gene assigned.
- KLMA 40011 misfolding => KLMA 40011 subunit in the nucleus. KLMA_40011 Misfolding, no gene assigned.
- KLMA 40012 peptide => KLMA 40012 folding in the nucleus. KLMA_40012 folding into n, no gene assigned.
- KLMA 40012 folding => KLMA 40012 misfolding in the nucleus. KLMA_40012 Misfolding, no gene assigned.
- KLMA 40012 misfolding => KLMA 40012 subunit in the nucleus. KLMA_40012 Misfolding, no gene assigned.
- KLMA 40072 peptide => KLMA 40072 folding in the nucleus. KLMA_40072 folding into n, no gene assigned.
- KLMA 40072 folding => KLMA 40072 misfolding in the nucleus. KLMA_40072 Misfolding, no gene assigned.
- KLMA 40072 misfolding => KLMA 40072 subunit in the nucleus. KLMA_40072 Misfolding, no gene assigned.
- KLMA 40168 peptide => KLMA 40168 folding in the nucleus. KLMA_40168 folding into n, no gene assigned.
- KLMA 40168 folding => KLMA 40168 misfolding in the nucleus. KLMA_40168 Misfolding, no gene assigned.
- KLMA 40168 misfolding => KLMA 40168 subunit in the nucleus. KLMA_40168 Misfolding, no gene assigned.